47886.11 (emmamglass/ProbioticsAndWomensHealth): Biosynthesis of type II polyketide backbone
Organism: Pseudomonas luteola
4 reactions and 2 genes.
The model file names no subsystems; reactions are grouped by the subsystem or pathway that their identifiers have in BiGG, VMH, KEGG or MetaCyc, so a group may be only a fragment of its pathway.
The model names genes by KEGG entries, such as sphd:HY78_22565. These are probably homologs, not this organism's own genes.

1. R09264, EC 1.1.1.-
   7,9,12-Decaketide intermediate 4 + NADPH + H+ <-> 7,9,12-Decaketide intermediate 5 + NADP  (cytosol)
   Genes: sphd:HY78_22565

2. R09263, EC 1.1.1.-
   7,9,12-Decaketide intermediate 1 + NADPH + H+ <-> 7,9,12-Decaketide intermediate 2 + NADP  (cytosol)
   Genes: sphd:HY78_22565

3. R09262, EC 1.1.1.-
   7,9,12-Octaketide intermediate 1 + NADPH + H+ <-> 7,9,12-Octaketide intermediate 2 + NADP  (cytosol)
   Genes: sphd:HY78_22565

4. R09265, EC 4.2.1.-
   7,9,12-Octaketide intermediate 2 <-> 7,9,12-Octaketide intermediate 3 + 2 H2O  (cytosol)
   Genes: sve:SVEN_5984

Genes: sve:SVEN_5984, sphd:HY78_22565